Inositol phosphate metabolism in Streptococcus pyogenes serotype M5 (strain Manfredo)
Subsystem of Path2Models BMID000000141236, a genome-scale metabolic model of Streptococcus pyogenes serotype M5 (strain Manfredo). It holds 4 reactions and 2 genes.
The model assigns no subsystems; reactions are grouped by the KEGG pathway of their KEGG reaction, so a group may be only a fragment of its pathway. Arrows are two-way because the pipeline did not curate directions.

reaction | equation | compartment | EC | gene rule | PMID
D-glyceraldehyde-3-phosphate aldose-ketose-isomerase | glycerone phosphate ⇌ D-glyceraldehyde 3-phosphate | intracellular | 5.3.1.1 | SpyM51354 | -
1D-myo-Inositol 3-phosphate phosphohydrolase | H2O + 1D-myo-inositol 3-phosphate(2-) ⇌ myo-inositol + phosphate | intracellular | 3.1.3.25 | SpyM50841 | -
1D-myo-Inositol 4-phosphate phosphohydrolase | H2O + 1D-myo-inositol 4-phosphate(2-) ⇌ myo-inositol + phosphate | intracellular | 3.1.3.25 | SpyM50841 | -
1D-myo-Inositol 1-phosphate phosphohydrolase | H2O + 1D-myo-inositol 1-phosphate(2-) ⇌ myo-inositol + phosphate | intracellular | 3.1.3.25 | SpyM50841 | -

Genes: SpyM51354, SpyM50841